Fatty acid elongation in Rickettsia prowazekii str. Madrid E
Subsystem of 272947.5 (emmamglass/PATHGENN), a genome-scale metabolic model of Rickettsia prowazekii str. Madrid E. It holds 13 reactions and 3 genes.
The model file names no subsystems; reactions are grouped by the subsystem or pathway that their identifiers have in BiGG, VMH, KEGG or MetaCyc, so a group may be only a fragment of its pathway.
Identifiers like rpr:RP737 are KEGG genes, often of other species, which seem to stand in for this genome's matching genes.

1. Acetyl-Coa C-Acyltransferase, Putative / 3-Ketoacyl-Coa Thiolase, Putative, EC 2.3.1.16, 2.3.1.9
   Butyryl-CoA + Acetyl-CoA <-> 3-Oxohexanoyl-CoA + CoA  (cytosol)
   Genes: rpr:RP737

2. 3-Hydroxyacyl-Coa Dehydrogenase (C6:0), EC 1.1.1.211, 1.1.1.35
   NADH + H+ + 3-Oxohexanoyl-CoA <-> NAD + (S)-Hydroxyhexanoyl-CoA  (cytosol)
   Genes: rpr:RP560

3. Enoyl-Coa Hydratase (C6:0), EC 4.2.1.-, 4.2.1.17, 4.2.1.74
   (S)-Hydroxyhexanoyl-CoA <-> (2E)-Hexenoyl-CoA + H2O  (cytosol)
   Genes: rpr:RP560

4. (3R)-3-Hydroxyacyl-CoA:NADP+ oxidoreductase, EC 1.1.1.330, 1.1.1.36
   (R)-3-Hydroxyacyl-CoA + NADP <-> 3-Oxoacyl-CoA + NADPH + H+  (cytosol)
   Genes: rpr:RP035

5. 3-Hydroxyacyl-Coa Dehydrogenase (C8:0), EC 1.1.1.211, 1.1.1.35
   3-Oxooctanoyl-CoA + NADH + H+ <-> (S)-Hydroxyoctanoyl-CoA + NAD  (cytosol)
   Genes: rpr:RP560

6. Enoyl-Coa Hydratase (C8:0), EC 4.2.1.17, 4.2.1.74
   (S)-Hydroxyoctanoyl-CoA <-> (2E)-Octenoyl-CoA + H2O  (cytosol)
   Genes: rpr:RP560

7. Enoyl-Coa Hydratase (C10:0), EC 4.2.1.17, 4.2.1.74
   (S)-Hydroxydecanoyl-CoA <-> (2E)-Decenoyl-CoA + H2O  (cytosol)
   Genes: rpr:RP560

8. 3-Hydroxyacyl-Coa Dehydrogenase (C12:0), EC 1.1.1.211, 1.1.1.35
   3-Oxododecanoyl-CoA + NADH + H+ <-> (S)-3-Hydroxydodecanoyl-CoA + NAD  (cytosol)
   Genes: rpr:RP560

9. Enoyl-Coa Hydratase (C12:0), EC 4.2.1.17, 4.2.1.74
   (S)-3-Hydroxydodecanoyl-CoA <-> (2E)-Dodecenoyl-CoA + H2O  (cytosol)
   Genes: rpr:RP560

10. 3-Hydroxyacyl-Coa Dehydrogenase (C14:0), EC 1.1.1.211, 1.1.1.35
   3-Oxotetradecanoyl-CoA + NADH + H+ <-> (S)-3-Hydroxytetradecanoyl-CoA + NAD  (cytosol)
   Genes: rpr:RP560

11. Enoyl-Coa Hydratase (C14:0), EC 4.2.1.17, 4.2.1.74
   (S)-3-Hydroxytetradecanoyl-CoA <-> (2E)-Tetradecenoyl-CoA + H2O  (cytosol)
   Genes: rpr:RP560

12. 3-Hydroxyacyl-Coa Dehydrogenase (C16:0), EC 1.1.1.211, 1.1.1.35
   3-Oxopalmitoyl-CoA + NADH + H+ <-> (S)-3-Hydroxyhexadecanoyl-CoA + NAD  (cytosol)
   Genes: rpr:RP560

13. Enoyl-Coa Hydratase (C16:0), EC 4.2.1.17, 4.2.1.74
   (S)-3-Hydroxyhexadecanoyl-CoA <-> (2E)-Hexadecenoyl-CoA + H2O  (cytosol)
   Genes: rpr:RP560